Pyruvate metabolism in Escherichia coli str. K-12 substr. MG1655
Subsystem of m9-EX_fru_e:10.0Context_Model (extrevaro/e-merlin), a genome-scale metabolic model of Escherichia coli str. K-12 substr. MG1655. It holds 8 reactions and 19 genes.
The model file names no subsystems; reactions are grouped by the subsystem or pathway that their identifiers have in BiGG, VMH, KEGG or MetaCyc, so a group may be only a fragment of its pathway.

1. Acetate kinase (ACKr), EC 2.7.2.1, 2.7.2.15
   Acetate + ATP C10H12N5O13P3 <-> Acetyl phosphate + ADP C10H12N5O10P2  (cytosol)
   Genes: purT [b1849] or ackA [b2296] or tdcD [b3115]

2. Phosphotransacetylase (PTAr), EC 2.3.1.8
   Acetyl-CoA + Phosphate <-> Acetyl phosphate + Coenzyme A  (cytosol)
   Genes: pta [b2297] or eutD [b2458]

3. Acetyl-CoA synthetase (ACS), EC 6.2.1.1
   Acetate + ATP C10H12N5O13P3 + Coenzyme A -> Acetyl-CoA + AMP C10H12N5O7P + Diphosphate  (cytosol)
   Genes: acs [b4069]

4. Acetaldehyde dehydrogenase (acetylating) (ACALD), EC 1.2.1.10
   Acetaldehyde + Coenzyme A + Nicotinamide adenine dinucleotide <-> Acetyl-CoA + H+ + Nicotinamide adenine dinucleotide - reduced  (cytosol)
   Genes: mhpF [b0351] or adhE [b1241]

5. Alcohol dehydrogenase (ethanol) (ALCD2x), EC 1.1.1.1, 1.1.1.71
   Ethanol + Nicotinamide adenine dinucleotide <-> Acetaldehyde + H+ + Nicotinamide adenine dinucleotide - reduced  (cytosol)
   Genes: frmA [b0356] or adhE [b1241] or adhP [b1478]

6. D-lactate dehydrogenase (LDH_D), EC 1.1.1.28
   Nicotinamide adenine dinucleotide + D-Lactate <-> H+ + Nicotinamide adenine dinucleotide - reduced + Pyruvate  (cytosol)
   Genes: ldhA [b1380] or dld [b2133]

7. Pyruvate formate lyase (PFL), EC 2.3.1.54
   Coenzyme A + Pyruvate -> Acetyl-CoA + Formate  (cytosol)
   Genes: (pflA [b0902] and pflB [b0903]) or (pflA [b0902] and tdcE [b3114]) or (pflD [b3951] and pflC [b3952]) or (pflA [b0902] and pflB [b0903] and grcA [b2579])

8. Oxaloacetate decarboxylase (OAADC), EC 1.1.1.38, 1.1.1.40, 4.1.1.3
   H+ + Oxaloacetate -> CO2 + Pyruvate  (cytosol)
   Genes: eda [b1850]